Cardiolipin Biosynthesis CL(a-13:0/23:0/24:0/25:0) (SMP0345049)

Organism: Mus musculus
Category: Metabolite Pathway / Metabolic

Summary:
Cardiolipin (CL) is an important component of the inner mitochondrial membrane where it constitutes about 20% of the total lipid composition. It is essential for the optimal function of numerous enzymes that are involved in mitochondrial energy metabolism (Wikipedia). Cardiolipin biosynthesis occurs mainly in the mitochondria, but there also exists an alternative synthesis route for CDP-diacylglycerol that takes place in the endoplasmic reticulum. This second route may supplement this pathway. All membrane-localized enzymes are coloured dark green in the image. First, dihydroxyacetone phosphate (or glycerone phosphate) from glycolysis is used by the cytosolic enzyme glycerol-3-phosphate dehydrogenase [NAD(+)] to synthesize sn-glycerol 3-phosphate. Second, the mitochondrial outer membrane enzyme glycerol-3-phosphate acyltransferase esterifies an acyl-group to the sn-1 position of sn-glycerol 3-phosphate to form 1-acyl-sn-glycerol 3-phosphate (lysophosphatidic acid or LPA). Third, the enzyme 1-acyl-sn-glycerol-3-phosphate acyltransferase converts LPA into phosphatidic acid (PA or 1,2-diacyl-sn-glycerol 3-phosphate) by esterifying an acyl-group to the sn-2 position of the glycerol backbone. PA is then transferred to the inner mitochondrial membrane to continue cardiolipin synthesis. Fourth, magnesium-dependent phosphatidate cytidylyltransferase catalyzes the conversion of PA into CDP-diacylglycerol. Fifth, CDP-diacylglycerol--glycerol-3-phosphate 3-phosphatidyltransferase synthesizes phosphatidylglycerophosphate (PGP). Sixth, phosphatidylglycerophosphatase and protein-tyrosine phosphatase dephosphorylates PGP to form phosphatidylglycerol (PG). Last, cardiolipin synthase catalyzes the synthesis of cardiolipin by transferring a phosphatidyl group from a second CDP-diacylglycerol to PG. It requires a divalent metal cation cofactor.

Proteins:
Glycerol-3-phosphate dehydrogenase [NAD(+)], cytoplasmic (Gpd1, P13707); Glycerol-3-phosphate dehydrogenase [NAD(+)], cytoplasmic (Gpd1, Q5DTS5); 1-Acyl-sn-glycerol-3-phosphate acyltransferase epsilon (Agpat5, Q9D1E8); 1-acyl-sn-glycerol-3-phosphate acyltransferase epsilon (Agpat5, Q8CGN6); Phosphatidate cytidylyltransferase 2 (Cds2, Q99L43); Phosphatidate cytidylyltransferase 2 (Cds2, Q6NSU1); CDP-diacylglycerol--glycerol-3-phosphate 3-phosphatidyltransferase, mitochondrial (Pgs1, Q8BHF7); CDP-diacylglycerol--glycerol-3-phosphate 3-phosphatidyltransferase, mitochondrial (Pgs1, Q8R4R7); Phosphatidylglycerophosphatase and protein-tyrosine phosphatase 1 (Ptpmt1, Q66GT5); Phosphatidylglycerophosphatase and protein-tyrosine phosphatase 1 (Ptpmt1, Q9D622); Glycerol-3-phosphate acyltransferase; Cardiolipin synthase

Genes in the diagram:
Gpam, Crls1

Metabolites:
Anteisotridecanoyl-CoA; Coenzyme A; Cytidine monophosphate; Cytidine triphosphate; Dihydroxyacetone phosphate; Glycerol 3-phosphate; Hydrogen Ion; LysoPA(a-13:0/0:0); NAD; NADH; PG(16:0/16:0); Phosphate; Pyrophosphate; Water

Reactions among these elements:
1. Dihydroxyacetone phosphate + NADH => Glycerol 3-phosphate + NAD; catalyst: Glycerol-3-phosphate dehydrogenase [NAD(+)], cytoplasmic (Gpd1)
2. Anteisotridecanoyl-CoA + Glycerol 3-phosphate => Coenzyme A + LysoPA(a-13:0/0:0); catalyst: Glycerol-3-phosphate acyltransferase

References:
PMID 3027100, PMID 3755721, PMID 3015943, PMID 1721057, PMID 16682971, PMID 16141072